Pflur_iSB1139 (auz107/DS_Lab): Aminosugar Metabolism
Organism: an organism or community that the file does not name
5 reactions and 4 genes.

- acetyl-CoA + D-glucosamine 1-phosphate → CoA + N-acetyl-glucosamine-1-phosphate in the cytoplasm. bifunctional GlmU protein [includes: UDP-N-acetylglucosamine pyrophosphorylase; glucosamine-1-phosphate N-acetyltransferase] (EC 2.3.1.157), encoded by 1_PFLU6116.
- N-acetyl-glucosamine-1-phosphate + UTP → diphosphate + UDP-N-acetyl-D-glucosamine in the cytoplasm. N-acetylglucosamine-1-phosphate uridyltransferase (EC 2.7.7.23), encoded by 1_PFLU6116.
- phosphoenolpyruvate + UDP-N-acetyl-D-glucosamine → phosphate + UDP-GlcNAc-enolpyruvate in the cytoplasm. UDP-N-acetylglucosamine 1-carboxyvinyltransferase (EC 2.5.1.7), encoded by 1_PFLU0894.
- NADPH + UDP-GlcNAc-enolpyruvate → NADP+ + UDP-N-acetylmuramate in the cytoplasm. UDP-N-acetylenolpyruvoylglucosamine reductase (EC 1.1.1.158), encoded by 1_PFLU3768.
- D-glucosamine 1-phosphate ⇌ D-glucosamine-6-phosphate in the cytoplasm. phosphoglucosamine mutase (EC 5.4.2.10), encoded by 1_PFLU5258.